One subsystem of Model Exported from COBRA Toolbox (emilpaulitz/PCM), a genome-scale metabolic model of Arabidopsis thaliana: 31 reactions and 48 genes.

- (2S)-2-[5-amino-1-(5-O-phosphonato-beta-D-ribosyl)imidazole-4-carboxamido]succinate → Fumarate + 5-amino-1-(5-phospho-D-ribosyl)imidazole-4-carboxamide in the chloroplast. 1-(5'-phosphoribosyl)-5-amino-4-(N-succinocarboxamide)-imidazole AMP-lyase (EC 4.3.2.2), no gene assigned. Rhea 23920, 23921; KEGG R04559; MetaNetX MNXR189171.
- Adenosine 5-triphosphate + Formate + 5-phosphoribosylglycineamide → Adenosine 5-diphosphate + Orthophosphate + H+, proton + 5-phosphoribosyl-formylglycinamide in the chloroplast. formate:N1-(5-phospho-beta-D-ribosyl)glycinamide ligase (ADP-forming) (EC 6.3.1.21), encoded by GRMZM2G155626_T01.CDS. Rhea 24829, 24830; KEGG R06974; MetaNetX MNXR166374. Evidence and GPR from Uniprot or BRENDA
- Adenosine 5-triphosphate + Adenosine 5-monophosphate ⇌ 2 Adenosine 5-diphosphate in the chloroplast. ATP:AMP phosphotransferase (EC 2.7.4.3), encoded by LOC104436131. Rhea 12973, 12974; KEGG R00127; MetaNetX MNXR95450.
- Adenosine 5-triphosphate + H+, proton + IDP ⇌ Adenosine 5-diphosphate + ITP in the chloroplast. ATP:IDP phosphotransferase (EC 2.7.4.6), encoded by LOC104426190. Rhea 30347, 30348; KEGG R00722; MetaNetX MNXR189751.
- Adenosine 5-triphosphate + GMP ⇌ Adenosine 5-diphosphate + Guanosine diphosphate + 2 H+, proton in the chloroplast. ATP:GMP phosphotransferase (EC 2.7.4.8), encoded by AT3G06200. Rhea 20780, 20781; KEGG R00332; MetaNetX MNXR188119. Imported from aragem model, gpr from Uniprot
- Adenosine 5-diphosphate + Thioredoxin → H2O, water + dADP + Thioredoxin disulfide in the chloroplast. 2'-deoxyadenosine 5'-diphosphate:oxidized-thioredoxin 2'-oxidoreductase (EC 1.17.4.1), no gene assigned. KEGG R02017; MetaNetX MNXR146315. Evidence and GPR from Uniprot or BRENDA
- Diphosphate, Pyrophosphate + Glutamate + 5-phospho-beta-D-ribosylaminium ⇌ H2O, water + Glutamine + 5-Phosphoribosyl 1-pyrophosphate in the chloroplast. 5-phosphoribosylamine:diphosphate phospho-alpha-D-ribosyltransferase (glutamate-amidating) (EC 2.4.2.14), encoded by lcl_NC_052618.1_prot_XP_010066233.2_1650. Rhea 14905, 14906; KEGG R01072; MetaNetX MNXR188137.
- H2O, water + Inosine 5-Monophosphate ⇌ 5-Formamidoimidazole-4-carboxamide ribotide in the chloroplast. IMP 1,2-hydrolase (decyclizing) (EC 3.5.4.10), encoded by LOC104432108 or LOC104432451 or lcl_NC_052612.1_prot_XP_010043217.2_1038 or lcl_NC_052612.1_prot_XP_039173115.1_1061. Rhea 18445, 18446; KEGG R01127; MetaNetX MNXR188247.
- H2O, water + Adenosine 5-triphosphate → Diphosphate, Pyrophosphate + Adenosine 5-monophosphate + H+, proton in the chloroplast. ATP pyrophosphohydrolase (EC 3.1.4.1, 3.6.1.8, 3.6.1.9), no gene assigned. Rhea 14245, 14246; KEGG R00087; MetaNetX MNXR145807.
- Diphosphate, Pyrophosphate + Adenosine 5-monophosphate ⇌ 5-Phosphoribosyl 1-pyrophosphate + Adenine in the chloroplast. AMP:diphosphate phospho-D-ribosyltransferase (EC 2.4.2.7), encoded by APT1. Rhea 16609, 16610; KEGG R00190; MetaNetX MNXR190607.
- H2O, water + Adenosine 5-monophosphate → Orthophosphate + Adenosine in the chloroplast. adenosine 5'-monophosphate phosphohydrolase (EC 3.1.3.5), encoded by GRMZM2G044819_T01.CDS or GRMZM2G044819_T02.CDS or GRMZM2G044819_T03.CDS. Rhea 29375, 29376; KEGG R00183; MetaNetX MNXR188533. Evidence and GPR from Uniprot or BRENDA
- Adenosine 5-triphosphate + Adenosine → Adenosine 5-diphosphate + Adenosine 5-monophosphate + H+, proton in the chloroplast. ATP:adenosine 5'-phosphotransferase (EC 2.7.1.20), encoded by GRMZM2G144245_T01.CDS or GRMZM2G051842_T01.CDS or GRMZM2G171400_T01.CDS or GRMZM2G473104_T01.CDS or GRMZM2G072091_T01.CDS or GRMZM2G121128_T01.CDS or GRMZM2G051842_T02.CDS. Rhea 20824, 20825; KEGG R00185; MetaNetX MNXR190585. Evidence and GPR from Uniprot or BRENDA
- H2O, water + Adenosine 5-monophosphate + H+, proton → Ammonia + Inosine 5-Monophosphate in the chloroplast. AMP aminohydrolase (EC 3.5.4.17, 3.5.4.6), encoded by Potri.006G102000 or Potri.016G119300 or Potri.010G034800. Rhea 14777, 14778; KEGG R00181; MetaNetX MNXR190279. Evidence and GPR from Uniprot or BRENDA
- Guanosine triphosphate + Aspartate + Inosine 5-Monophosphate → Orthophosphate + Guanosine diphosphate + 2 H+, proton + adenylo-succinate in the chloroplast. IMP_L-Aspartate ligase (EC 6.3.4.4), encoded by lcl_NC_052615.1_prot_XP_010052865.2_955. Rhea 15753, 15754; KEGG R01135; MetaNetX MNXR192666.
- Adenosine 5-triphosphate + 3 H+, proton + Adenosine 5-phosphosulfate → Adenosine 5-diphosphate + 3'-Phosphoadenylyl sulfate in the chloroplast. ATP:adenylylsulfate 3'-phosphotransferase (EC 2.7.1.25), encoded by APK or APK4 or AKN2. Rhea 24152, 24153; KEGG R00509; MetaNetX MNXR190488. Imported from aragem model, gpr from Uniprot
- Adenosine 5-triphosphate + H+, proton + dGDP → Adenosine 5-diphosphate + dGTP in the chloroplast. ATP:dGDP phosphotransferase (EC 2.7.4.6), encoded by NDPK3 or NDPK2 or AT4G23900. Rhea 27690, 27691; KEGG R01857; MetaNetX MNXR96118.
- alpha-D-Ribose 1-phosphate ⇌ 2 H+, proton + D-Ribose 5-phosphate in the chloroplast. D-Ribose 1,5-phosphomutase (EC 5.4.2.2), encoded by PGM. Rhea 18793, 18794; KEGG R01057; MetaNetX MNXR189820.
- Guanosine diphosphate + 3 H+, proton + Thioredoxin → H2O, water + dGDP + Thioredoxin disulfide in the chloroplast. 2'-deoxyguanosine 5'-diphosphate:oxidized-thioredoxin 2'-oxidoreductase (EC 1.17.4.1), no gene assigned. KEGG R02019; MetaNetX MNXR146321. Evidence and GPR from Uniprot or BRENDA
- H2O, water + Guanosine triphosphate → Orthophosphate + Guanosine diphosphate + H+, proton in the chloroplast. GTP phosphohydrolase (EC 3.6.1.5, 3.6.5.1, 3.6.5.2, 3.6.5.3), encoded by OtCpg00250. Rhea 19669, 19670; KEGG R00335; MetaNetX MNXR188537. Imported from aragem model, gpr from Uniprot
- H2O, water + Guanosine 3',5'-bis(diphosphate) ⇌ Diphosphate, Pyrophosphate + Guanosine diphosphate + H+, proton in the chloroplast. guanosine-3',5'-bis(diphosphate) 3'-diphosphohydrolase (EC 3.1.7.2), encoded by GRMZM2G086714_T01.CDS or GRMZM2G106931_T01.CDS. Rhea 14253, 14254; KEGG R00336; MetaNetX MNXR188692. Evidence and GPR from Uniprot or BRENDA
- H2O, water + NAD+ + H+, proton + Inosine 5-Monophosphate ⇌ NADH + Xanthosine 5'-phosphate in the chloroplast. IMP:NAD+ oxidoreductase (EC 1.1.1.205), encoded by GRMZM2G035042_T01.CDS. Rhea 11708, 11709; KEGG R01130; MetaNetX MNXR188253. Evidence and GPR from Uniprot or BRENDA
- H2O, water + Adenosine 5-triphosphate + Glutamine + Xanthosine 5'-phosphate → Diphosphate, Pyrophosphate + Adenosine 5-monophosphate + Glutamate + 2 H+, proton + GMP in the chloroplast. xanthosine-5'-phosphate:L-glutamine amido-ligase (AMP-forming) (EC 6.3.5.2), encoded by GRMZM2G029573_T02.CDS or GRMZM2G029573_T03.CDS or GRMZM2G029573_T04.CDS or GRMZM2G147450_T03.CDS or GRMZM2G147450_T01.CDS or GRMZM2G147450_T02.CDS or GRMZM2G029573_T01.CDS. Rhea 11680, 11681; KEGG R01231; MetaNetX MNXR188149. Evidence and GPR from Uniprot or BRENDA
- Adenosine 5-triphosphate + H+, proton + Guanosine → Adenosine 5-diphosphate + GMP in the chloroplast. ATP:guanosine 5'-phosphotransferase (EC 2.7.1.73), no gene assigned. Rhea 27710, 27711; KEGG R01228; MetaNetX MNXR188159. Evidence and GPR from Uniprot or BRENDA
- H2O, water + GMP → Orthophosphate + 2 H+, proton + Guanosine in the chloroplast. guanosine 5'-monophosphate phosphohydrolase (EC 3.1.3.5), encoded by GRMZM2G044819_T01.CDS or GRMZM2G044819_T02.CDS or GRMZM2G044819_T03.CDS. Rhea 27714, 27715; KEGG R01227; MetaNetX MNXR188143. Evidence and GPR from Uniprot or BRENDA
- Adenosine 5-triphosphate + Ammonia + Xanthosine 5'-phosphate → Diphosphate, Pyrophosphate + Adenosine 5-monophosphate + 2 H+, proton + GMP in the chloroplast. xanthosine-5'-phosphate:ammonia ligase (AMP-forming) (EC 6.3.5.2), no gene assigned. Rhea 18301, 18302; KEGG R01230; MetaNetX MNXR188147. Evidence and GPR from Uniprot or BRENDA
- Adenosine 5-triphosphate + Guanosine diphosphate → Adenosine 5-diphosphate + Guanosine triphosphate in the chloroplast. ATP:GDP phosphotransferase (EC 2.7.4.6), encoded by LOC104426190. Rhea 27686, 27687; KEGG R00330; MetaNetX MNXR190718.
- Adenosine 5-triphosphate + Guanosine triphosphate → Adenosine 5-monophosphate + Guanosine 3'-diphosphate 5'-triphosphate in the chloroplast. ATP:GTP 3'-diphosphotransferase (EC 2.7.6.5), encoded by RSH3 or CRSH or RSH2 or RSH1. Rhea 22088, 22089; KEGG R00429; MetaNetX MNXR188173. Imported from aragem model, gpr from Uniprot
- H2O, water + ADP-ribose → Adenosine 5-monophosphate + 4 H+, proton + D-Ribose 5-phosphate in the chloroplast. ADP-ribose ribophosphohydrolase (EC 3.6.1.13, 3.6.1.21, 3.6.1.53), encoded by NUDX23 or NUDX14. Rhea 10412, 10413; KEGG R01054; MetaNetX MNXR152012. Imported from aragem model, gpr from Uniprot
- H2O, water + ADP-ribose → Adenosine 5-monophosphate + 2 H+, proton + alpha-D-Ribose 1-phosphate in the chloroplast. rxn01375 (EC 3.6.1.21), encoded by NUDX14. KEGG R01885; MetaNetX MNXR132688. Imported from aragem model, gpr from Uniprot
- adenylo-succinate → Adenosine 5-monophosphate + Fumarate in the chloroplast. N6-(1,2-dicarboxyethyl)AMP AMP-lyase (fumarate-forming) (EC 4.3.2.2), no gene assigned. Rhea 16853, 16854; KEGG R01083; MetaNetX MNXR190613.
- Adenosine 5-triphosphate + dADP → Adenosine 5-diphosphate + dATP in the chloroplast. ATP:dADP phosphotransferase (EC 2.7.4.6), encoded by LOC104426190. Rhea 27674, 27675; KEGG R01137; MetaNetX MNXR101940.

Subsystem: Purine metabolism